Terpenoid backbone biosynthesis in Saccharomyces cerevisiae
Subsystem of Saccharomyces cerevisiae-M-839.6428285154686 (SandraCastilloPriego/CarveFungi), a genome-scale metabolic model of Saccharomyces cerevisiae. It holds 11 reactions and 7 genes.
The model file names no subsystems; reactions are grouped by the subsystem or pathway that their identifiers have in BiGG, VMH, KEGG or MetaCyc, so a group may be only a fragment of its pathway.

- 2 H+ + (S)-3-hydroxy-3-methylglutaryl-CoA + 2 NADPH(4-) -> coenzyme A(4-) + (R)-mevalonate + 2 NADP(3-) in the cytosol. (R)-Mevalonate:NADP+ oxidoreductase (CoA acylating) (1.1.1.34), encoded by NP_013636.1.
- ATP(4-) + (R)-mevalonate -> (R)-5-phosphonatomevalonate(3-) + ADP(3-) + H+ in the cytosol. ATP:(R)-mevalonate 5-phosphotransferase (2.7.1.36), encoded by NP_013935.1.
- (R)-5-phosphonatomevalonate(3-) + ATP(4-) -> (R)-5-diphosphonatomevalonate(4-) + ADP(3-) in the cytosol. ATP:(R)-5-phosphomevalonate phosphotransferase (2.7.4.2), encoded by NP_013947.1.
- (R)-5-diphosphonatomevalonate(4-) + ATP(4-) -> ADP(3-) + CO2 + isopentenyl diphosphate + phosphate in the cytosol. ATP:(R)-5-diphosphomevalonate carboxy-lyase (adding ATP) (4.1.1.33), encoded by NP_014441.1.
- dimethylallyl diphosphate + isopentenyl diphosphate -> geranyl diphosphate(3-) + diphosphate(3-) in the cytosol. Dimethylallyl-diphosphate:isopentenyl-diphosphate dimethylallyltranstransferase (2.5.1.1), encoded by NP_015256.1 or NP_012368.1.
- geranyl diphosphate(3-) + isopentenyl diphosphate -> 2-trans,6-trans-farnesyl diphosphate(3-) + diphosphate(3-) in the cytosol. Geranyl-diphosphate:isopentenyl-diphosphate geranyltrans-transferase (2.5.1.10) (EC 2.5.1.87), encoded by NP_015256.1 or NP_012368.1.
- 2-trans,6-trans-farnesyl diphosphate(3-) + isopentenyl diphosphate -> geranylgeranyl diphosphate(3-) + diphosphate(3-) in the cytosol. trans.trans-Farnesyl-diphosphate:isopentenyl-diphosphate farnesyltranstransferase (2.5.1.29) (EC 2.5.1.87), encoded by NP_015256.1.
- geranylgeranyl diphosphate(3-) + 2 isopentenyl diphosphate -> all-trans-hexaprenyl diphosphate + 2 diphosphate(3-) in the cytosol. geranylgeranyl-diphosphate:isopentenyl-diphosphate transferase (adding 2 isopentenyl units) (2.5.1.82), no gene assigned.
- 2-trans,6-trans-farnesyl diphosphate(3-) + 3 isopentenyl diphosphate -> all-trans-hexaprenyl diphosphate + 3 diphosphate(3-) in the cytosol. (2E.6E)-farnesyl-diphosphate:isopentenyl-diphosphate farnesyltranstransferase (adding 3 isopentenyl units) (2.5.1.83), no gene assigned.
- isopentenyl diphosphate <-> dimethylallyl diphosphate in the cytosol. Isopentenyl-diphosphate delta3-delta2-isomerase (5.3.3.2), encoded by NP_015208.1.
- 2-trans,6-trans-farnesyl diphosphate(3-) + isopentenyl diphosphate -> geranylgeranyl diphosphate(3-) + diphosphate(3-) in the endoplasmic reticulum. trans.trans-Farnesyl-diphosphate:isopentenyl-diphosphate farnesyltranstransferase (2.5.1.29) (EC 2.5.1.87), no gene assigned.

Genes: NP_013636.1, NP_015256.1, NP_012368.1, NP_013935.1, NP_013947.1, NP_014441.1, NP_015208.1